Gut microbiome atlas model msp_0686: Nitrogen metabolism
Organism: [Ruminococcus] sp. CAG:382 (metagenomic species pangenome msp_0686)
3 reactions.
The model file names no subsystems; reactions are grouped by the subsystem or pathway that their identifiers have in BiGG, VMH, KEGG or MetaCyc, so a group may be only a fragment of its pathway.

- ADP + Carbamoylphosphate -> ATP + H+ + Carbamate in the cytosol. ATP:carbamate phosphotransferase (EC 2.7.2.2), no gene assigned.
- H2O + 3 NAD + NH4OH -> 3 NADH + 3 H+ + Nitrite in the cytosol. ammonium-hydroxide:NADP+ oxidoreductase (EC 1.7.1.4), no gene assigned.
- 2 H+ + Nitrite + Cytochrome c2+ -> H2O + Cytochrome c3+ + NO in the cytosol. Ferrocytochrome-c:oxygen oxidoreductase (EC 1.7.2.1), no gene assigned.